Gut microbiome atlas model msp_1259c, a genome-scale metabolic model of Clostridiales bacterium S5-A14a (metagenomic species pangenome msp_1259c): subsystems with one or two reactions
The model file names no subsystems; reactions are grouped by the subsystem or pathway that their identifiers have in BiGG, VMH, KEGG or MetaCyc, so a group may be only a fragment of its pathway.

(aminomethyl)phosphonate degradation
1. Pyrophosphate phosphohydrolase (rxn00001), EC 3.6.1.1
   H2O + PPi -> 2 Phosphate + 2 H+  (cytosol)

pyruvate fermentation to acetate and lactate I
1. pyruvate:NAD+ 2-oxidoreductase (CoA-acetylating) (rxn00154), EC 1.2.4.1, 1.8.1.4, 2.3.1.12, 1.2.1.51
   NAD + CoA + Pyruvate -> NADH + CO2 + Acetyl-CoA  (cytosol)

superoxide radicals degradation
1. Superoxide:superoxide oxidoreductase (rxn00206), EC 1.15.1.1
   2 O2- -> O2 + H2O2  (cytosol)

superpathway of chorismate metabolism
1. GTP 7,8-8,9-dihydrolase (rxn00299), EC 3.5.4.16
   H2O + GTP -> Formate + H+ + 7,8-Dihydroneopterin 3'-triphosphate  (cytosol)

S-methyl-5-thio-alpha-D-ribose 1-phosphate degradation II
1. O-Acetyl-L-homoserine acetate-lyase (adding methanethiol) (rxn00453), EC 2.5.1.49, 4.2.99.10
   MTTL + O-Acetyl-L-homoserine -> Acetate + L-Methionine + H+  (cytosol)

beta-alanine biosynthesis II
1. Propanoate:CoA ligase (AMP-forming) (rxn00674), EC 6.2.1.17, 6.2.1.1
   ATP + CoA + H+ + Propionate -> PPi + AMP + Propionyl-CoA  (cytosol)

Starch and sucrose metabolism
1. 1,4-alpha-D-Glucan:orthophosphate alpha-D-glucosyltransferase (rxn06096), EC 2.4.1.1
   Phosphate + H+ + Starch <-> Glucose-1-phosphate + Amylose  (cytosol)
2. ATP:alpha-D-glucose-1-phosphate adenyltransferase (rxn00695), EC 2.7.7.27
   ATP + Glucose-1-phosphate <-> PPi + ADPglucose  (cytosol)

Carbon fixation in photosynthetic organisms
1. D-Fructose 6-phosphate:D-glyceraldehyde-3-phosphate glycolaldehyde (rxn00785), EC 2.2.1.1
   D-fructose-6-phosphate + Glyceraldehyde3-phosphate <-> D-Xylulose5-phosphate + D-Erythrose4-phosphate  (cytosol)
2. Sedoheptulose 1,7-bisphosphate D-glyceraldehyde-3-phosphate-lyase (rxn01334), EC 4.1.2.13
   Sedoheptulose 1,7-bisphosphate <-> Glycerone-phosphate + D-Erythrose4-phosphate  (cytosol)

Biotin metabolism
1. Biotin:CoA ligase (AMP-forming) (rxn00792), EC 6.2.1.11, 6.3.4.9, 6.3.4.10, 6.3.4.11, 6.3.4.15
   PPi + Biotinyl-5-AMP -> ATP + H+ + BIOT  (cytosol)
2. Biotinyl-5'-AMP:apo-[carboxylase] ligase (AMP-forming) (rxn06864), EC 6.3.4.9, 6.3.4.10, 6.3.4.11, 6.3.4.15
   Biotinyl-5-AMP + Apo-[carboxylase] -> AMP + Holo-[carboxylase]  (cytosol)

Fatty acid elongation
1. Acetyl-CoA:acetyl-CoA C-acetyltransferase (rxn00874), EC 2.3.1.9, 2.3.1.16
   CoA + 3-Oxohexanoyl-CoA -> Acetyl-CoA + Butyryl-CoA  (cytosol)

Synthesis and degradation of ketone bodies
1. (S)-3-Hydroxy-3-methylglutaryl-CoA acetoacetate-lyase (rxn00991), EC 4.1.3.4
   HMG-CoA <-> Acetyl-CoA + Acetoacetate  (cytosol)

Aminobenzoate degradation
1. Benzoyl phosphate phosphohydrolase (rxn01034), EC 3.6.1.7
   H2O + Benzoyl phosphate -> Phosphate + 2 H+ + Benzoate  (cytosol)
2. 3-hydroxy-5-oxohexanoyl-CoA:acetate CoA-transferase (rxn07623), EC 2.8.3.8
   Acetyl-CoA + 3-Hydroxy-5-oxohexanoate <-> Acetate + 3-Hydroxy-5-oxohexanoyl-CoA  (cytosol)

L-idonate degradation
1. D-Gluconate:NAD+ 5-oxidoreductase (rxn01276), EC 1.1.1.69
   NADH + H+ + 5-Dehydrogluconate -> NAD + GLCN  (cytosol)
2. D-Gluconate:NADP+ 5-oxidoreductase (rxn01278), EC 1.1.1.69
   NADPH + H+ + 5-Dehydrogluconate -> NADP + GLCN  (cytosol)

sedoheptulose bisphosphate bypass
1. ATP:Sedoheptulose 7-phosphate 1-phosphotransferase (rxn01343), EC 2.7.1.11
   ATP + Sedoheptulose7-phosphate -> ADP + Sedoheptulose 1,7-bisphosphate  (cytosol)

Benzoate degradation
1. (S)-3-Hydroxybutanoyl-CoA:NADP+ oxidoreductase (rxn01452), EC 1.1.1.157
   NADPH + H+ + Acetoacetyl-CoA -> NADP + (S)-3-Hydroxybutyryl-CoA  (cytosol)

L-lysine biosynthesis I
1. L-Aspartate-4-semialdehyde hydro-lyase (adding pyruvate and (rxn01644), EC 4.2.1.52
   Pyruvate + L-Aspartate4-semialdehyde -> 2 H2O + H+ + Dihydrodipicolinate  (cytosol)

D-Arginine and D-ornithine metabolism
1. D-Ornithine 4,5-aminomutase (rxn01780), EC 5.4.3.5
   D-Ornithine <-> 2,4-Diaminopentanoate  (cytosol)
2. D-threo-2,4-diaminopentanoate:NADP+ oxidoreductase(phosphorylating) (rxn02931), EC 1.2.1.12, 1.4.1.12
   H2O + NADP + 2,4-Diaminopentanoate <-> NADPH + NH3 + H+ + 2-Amino-4-oxopentanoate  (cytosol)

Streptomycin biosynthesis
1. dTDP-6-deoxy-L-mannose:NADP+ 4-oxidoreductase (rxn02003), EC 1.1.1.133
   NADPH + H+ + dTDP-4-oxo-L-rhamnose -> NADP + dTDP-rhamnose  (cytosol)

Ascorbate and aldarate metabolism
1. D-Glucuronolactone:NAD+ oxidoreductase (rxn02122), EC 1.2.1.3
   2 H2O + NAD + Glucurone -> NADH + 3 H+ + D-Glucarate  (cytosol)

superpathway of pentose and pentitol degradation
1. D-Arabinonate hydro-lyase (rxn02172), EC 4.2.1.5
   D-Arabinonate -> H2O + 2-Dehydro-3-deoxy-D-xylonate  (cytosol)

superpathway of seleno-compound metabolism
1. O3-Acetyl-L-serine acetate-lyase (adding hydrogen sulfide) (rxn02571), EC 2.5.1.47
   O-Acetyl-L-serine + Selenide <-> Acetate + H+ + Selenocysteine  (cytosol)

Valine, leucine and isoleucine degradation
1. (S)-Methylmalonate semialdehyde:NAD+ oxidoreductase (rxn02729), EC 1.2.1.3
   H2O + NAD + 3-Oxo-2-methylpropanoate -> NADH + 2 H+ + Methylmalonate  (cytosol)
2. 3-Methylbutanoyl-CoA:(acceptor) 2,3-oxidoreductase (rxn02866), EC 1.3.99.3, 1.3.99.10
   FADH2 + Dimethylacryloyl-CoA -> FAD + Isovaleryl-CoA  (cytosol)

Selenocompound metabolism
1. Selenomethionine methanethiol-lyase (deaminating) (rxn03263), EC 4.4.1.11
   H2O + Selenomethionine <-> NH3 + 2-Oxobutyrate + Methaneselenol  (cytosol)
2. Hydrogen selenide:NADP+ oxidoreductase (rxn11571), EC 1.8.1.-
   3 NADPH + 3 H+ + Selenite -> 3 H2O + 3 NADP + Selenide  (cytosol)

lactose degradation II
1. 3-Ketolactose galactohydrolase (rxn03273), EC 3.2.1.23
   H2O + 3-Ketolactose -> beta-D-Glucose + 3-Keto-beta-D-galactose  (cytosol)

Primary bile acid biosynthesis
1. 7alpha-Hydroxy-5beta-cholestan-3-one:(acceptor) (rxn03291), EC 1.3.1.3, 1.3.99.6
   NADPH + H+ + 7alpha-Hydroxycholest-4-en-3-one -> NADP + 7alpha-Hydroxy-5beta-cholestan-3-one  (cytosol)
2. 7alpha,12alpha-Dihydroxy-5beta-cholestan-3-one:(acceptor) (rxn03294), EC 1.3.1.3, 1.3.99.6
   NADPH + H+ + 7alpha,12alpha-Dihydroxycholest-4-en-3-one -> NADP + 7alpha,12alpha-Dihydroxy-5beta-cholestan-3-one  (cytosol)

Tyrosine metabolism
1. 3,4-Dihydroxyphenylethyleneglycol:NAD+ oxidoreductase (rxn03333), EC 1.1.1.1
   NADH + H+ + 3,4-Dihydroxymandelaldehyde -> NAD + 3,4-Dihydroxyphenylethyleneglycol  (cytosol)

acetyl-CoA fermentation to butanoate II
1. (S)-3-Hydroxybutanoyl-CoA:NADP+ oxidoreductase (rxn03861), EC 1.1.1.157
   NADPH + H+ + Acetoacetyl-CoA -> NADP + 3-Hydroxybutanoyl-CoA  (cytosol)

Butirosin and neomycin biosynthesis
1. FMNH2:NAD+ oxidoreductase (rxn03974), EC 1.5.1.29
   NADH + FMN + H+ -> NAD + FMNH2  (cytosol)
2. FMNH2:NADP+ oxidoreductase (rxn03975), EC 1.5.1.29
   NADPH + FMN + H+ -> NADP + FMNH2  (cytosol)

Limonene and pinene degradation
1. Aldehyde:NAD+ oxidoreductase (rxn04234), EC 1.2.1.3
   H2O + NAD + Perillaldehyde -> NADH + 2 H+ + Perillic acid  (cytosol)

Biosynthesis of ansamycins
1. sedoheptulose-7-phosphate:D-glyceraldehyde-3-phosphate (rxn04443), EC 2.2.1.1
   ribose-5-phosphate + Aminofructose 6-phosphate -> Sedoheptulose7-phosphate + Iminoerythrose 4-phosphate  (cytosol)

Biosynthesis of vancomycin group antibiotics
1. rxn04482
   FMN + (S)-4-Hydroxymandelate -> FMNH2 + 4-Hydroxybenzoylformate  (cytosol)

Naphthalene degradation
1. alcohol:NAD+ oxidoreductase (rxn04726), EC 1.1.1.1
   NADH + H+ + 1-Naphthaldehyde -> NAD + 1-Naphthalenemethanol  (cytosol)
2. alcohol:NAD+ oxidoreductase (rxn04736), EC 1.1.1.1
   NADH + H+ + 2-Naphthaldehyde -> NAD + (2-Naphthyl)methanol  (cytosol)

Arachidonic acid metabolism
1. Glutathione: 5-HPETE oxidoreductase (rxn04840), EC 1.11.1.9
   2 GSH + 5(S)-HPETE -> H2O + Oxidized glutathione + 5-HETE  (cytosol)
2. Glutathione: 15-HPETE oxidoreductase (rxn04841), EC 1.11.1.9
   2 GSH + 15(S)-HPETE -> H2O + Oxidized glutathione + 15(S)-HETE  (cytosol)

adenosylcobalamin biosynthesis II (aerobic)
1. S-adenosyl-L-methionine:precorrin-1 C-methyltransferase (rxn05006), EC 2.1.1.107
   S-Adenosyl-homocysteine + H+ + Precorrin 2 -> S-Adenosyl-L-methionine + Precorrin 1  (cytosol)
2. S-adenosyl-L-methionine:uroporphyrinogen-III C-methyltransferase (rxn05005), EC 2.1.1.107
   S-Adenosyl-homocysteine + H+ + Precorrin 1 -> S-Adenosyl-L-methionine + UroporphyrinogenIII  (cytosol)

long-chain fatty acid activation
1. fatty-acid--CoA ligase (tetradecanoate) (rxn05736), EC 6.2.1.3
   ATP + CoA + H+ + Myristic acid -> PPi + AMP + Myristoyl-CoA  (cytosol)

Ether lipid metabolism
1. Acetyl-CoA:1-alkyl-sn-glycero-3-phosphate 2-O-acetyltransferase (rxn06664), EC 2.3.1.51
   Acyl-CoA + 1-Alkyl-sn-glycero-3-phosphate -> CoA + 2-Acyl-1-alkyl-sn-glycero-3-phosphate  (cytosol)

Glycosphingolipid biosynthesis - ganglio series
1. N-Acetyl-D-galactosaminyl-(N-acetylneuraminyl)-D-galactosyl-D- (rxn06737), EC 3.2.1.52
   H2O + GM2 -> N-Acetyl-D-chondrosamine + GM3  (cytosol)

UREA CYCLE
1. rxn07456, EC 6.3.5.5
   2 ATP + NH3 + H2CO3 -> 2 ADP + Phosphate + H+ + Carbamoylphosphate  (cytosol)

vancomycin resistance I
1. D-Ala-D-Ala dipeptidase (rxn07466), EC 3.4.13.22, 3.4.17.14
   H2O + Ala-Ala <-> 2 D-Alanine  (cytosol)

Biosynthesis of unsaturated fatty acids
1. rxn07573, EC 1.1.1.-
   NADPH + H+ + 3-Oxostearoyl-CoA -> NADP + 3-Hydroxystearoyl-CoA  (cytosol)

spermine and spermidine degradation I
1. Spermidine acetyltransferase (rxn09264), EC 2.3.1.57
   Acetyl-CoA + Spermidine -> CoA + H+ + N1-Acetylspermidine  (cytosol)

superpathway of phospholipid biosynthesis I (bacteria)
1. stearoyl-glycerol-3-phosphate O-acyltransferase (rxn10204), EC 2.3.1.15
   Glycerol-3-phosphate + strcoa -> CoA + 1-octadecanoyl-sn-glycerol 3-phosphate  (cytosol)

Inositol phosphate metabolism
1. rxn12147, EC 3.7.1.-, 3.7.1.22
   H2O + DKDI -> H+ + 5-Deoxy glucuronic acid  (cytosol)

sulfide oxidation III (persulfide dioxygenase)
1. S-sulfanylglutathione:oxygen oxidoreductase (rxn14050), EC 1.13.11.18
   H2O + O2 + S-Sulfanylglutathione -> GSH + Sulfite  (cytosol)

ketogluconate metabolism
1. 2-dehydro-L-idonate:NADP+ 5-oxidoreductase (rxn14063), EC 1.1.1.274
   NADP + L-Sorbosonate <-> NADPH + H+ + 2,5-diketo-D-gluconate  (cytosol)

ATP biosynthesis
1. ATP synthase (four protons for one ATP) (periplasm) (rxn08173), EC 3.6.3.14, 7.1.2.2
   ADP [cytosol] + Phosphate [cytosol] + 4 H+ [extracellularC] -> H2O [cytosol] + ATP [cytosol] + 3 H+ [cytosol]

L-leucine degradation I
1. 4-Methyl-2-oxopentanoate:NAD+ oxidoreductase (rxn01207_1), EC 1.2.1.25
   ADP + Phosphate + Isovaleryl-CoA -> ATP + CoA + Isovaleric acid  (cytosol)